One subsystem of Serratia_marcescens_subsp__marcescens_ATCC_13880_SEED_model (auz107/DS_Lab), a genome-scale metabolic model of Serratia marcescens: 11 reactions and 12 genes.
The model file names no subsystems; reactions are grouped by the subsystem or pathway that their identifiers have in BiGG, VMH, KEGG or MetaCyc, so a group may be only a fragment of its pathway.

1. Isocitrate:NADP+ oxidoreductase (decarboxylating), EC 1.1.1.42
   NADP + Isocitrate ⇌ H+ + Oxalosuccinate + NADPH  (cytosol_0)
   Genes: kb|g.242798.CDS.2958

2. Oxalosuccinate:NADP+ oxidoreductase (decarboxylating), EC 1.1.1.42
   H+ + Oxalosuccinate → CO2 + 2-Oxoglutarate  (cytosol_0)
   Genes: kb|g.242798.CDS.2958

3. 2-Oxoglutarate:Thiamin diphosphate 2-oxidoreductase(decarboxylating, EC 1.2.4.2
   H+ + 2-Oxoglutarate + TPP → 3-Carboxy-1-hydroxypropyl-ThPP + CO2  (cytosol_0)
   Genes: kb|g.242798.CDS.4283

4. 3-Carboxy-1-hydroxypropyl-ThPP:lipoamde, EC 1.2.4.2
   Lipoamide + 3-Carboxy-1-hydroxypropyl-ThPP ⇌ S-Succinyldihydrolipoamide + TPP  (cytosol_0)
   Genes: kb|g.242798.CDS.4283

5. succinyl-CoA:enzyme N6-(dihydrolipoyl)lysine S-succinyltransferase, EC 2.3.1.61
   Dihydrolipoamide + Succinyl-CoA ⇌ S-Succinyldihydrolipoamide + CoA  (cytosol_0)
   Genes: kb|g.242798.CDS.4218

6. (S)-malate:NAD+ oxidoreductase, EC 1.1.1.37
   L-Malate + NAD ⇌ H+ + Oxaloacetate + NADH  (cytosol_0)
   Genes: kb|g.242798.CDS.696 or kb|g.242798.CDS.1607

7. Citrate oxaloacetate-lyase ((pro-3S)-CH2COO- -> acetyl-CoA), EC 2.3.3.1
   Oxaloacetate + H2O + Acetyl-CoA → Citrate + H+ + CoA  (cytosol_0)
   Genes: kb|g.242798.CDS.3969

8. citrate hydro-lyase, EC 4.2.1.3
   Citrate ⇌ cis-Aconitate + H2O  (cytosol_0)
   Genes: (unknown gene and kb|g.242798.CDS.3085) or kb|g.242798.CDS.1135

9. isocitrate hydro-lyase, EC 4.2.1.3
   Isocitrate ⇌ cis-Aconitate + H2O  (cytosol_0)
   Genes: (unknown gene and kb|g.242798.CDS.3085) or kb|g.242798.CDS.1135

10. (S)-Malate hydro-lyase, EC 4.2.1.2
   L-Malate ⇌ H2O + Fumarate  (cytosol_0)
   Genes: kb|g.242798.CDS.2982 or kb|g.242798.CDS.1789

11. Succinate:CoA ligase (ADP-forming), EC 6.2.1.4
   Succinate + ATP + CoA ⇌ Succinyl-CoA + Phosphate + ADP  (cytosol_0)
   Genes: kb|g.242798.CDS.4067 and kb|g.242798.CDS.4017

Subsystem: Citrate cycle (TCA cycle)